AGORA2 Escherichia coli 9 0111: Glyoxylate and dicarboxylate metabolism
Organism: Escherichia coli 9 0111
19 reactions and 42 genes.

reaction | equation | compartment | EC | gene rule | PMID
2-Hydroxy-3-oxoadipate glyoxylate-lyase (carboxylating) | 2-Hydroxy-3-oxoadipate + CO2 ⇌ 2-Oxoglutarate + glyoxylate + H+ | cytosol | - | EC90111_RS21020 or WP_001341573.1 | -
glyoxalate carboligase | 2 glyoxylate + H+ → 2-Hydroxy-3-oxopropanoate + CO2 | cytosol | 4.1.1.47 | EC90111_RS02965 or WP_001371655.1 | -
hydroxypyruvate isomerase | 3-hydroxypyruvate ⇌ 2-Hydroxy-3-oxopropanoate | cytosol | 5.3.1.22 | EC90111_RS02970 or EC90111_RS22950 or WP_000943556.1 | -
tartronate semialdehyde reductase irreversible | 2-Hydroxy-3-oxopropanoate + H+ + NADH → D-glycerate + NAD+ | cytosol | - | (WP_001303675.1 or EC90111_RS06740 or EC90111_RS02975 or WP_000765839.1) or (EC90111_RS06740 or WP_000765839.1 or EC90111_RS02975 or WP_001303675.1) | -
Glycerate Kinase | ATP + D-glycerate → D-Glycerate 2-phosphate + ADP + H+ | cytosol | 2.7.1.165, 2.7.1.31 | EC90111_RS21695 or EC90111_RS15450 or WP_000789751.1 | -
tartronate semialdehyde reductase, NADP | 2-Hydroxy-3-oxopropanoate + H+ + NADPH ⇌ D-glycerate + NADP+ | cytosol | 1.1.1.60 | (EC90111_RS06740 or EC90111_RS02975 or WP_000765839.1 or WP_001303675.1) or (EC90111_RS02975 or WP_000765839.1 or EC90111_RS06740 or WP_001303675.1) | -
Glyoxylate Oxidase | glyoxylate + H2O + NAD+ → 2 H+ + NADH + oxalate(2-) | cytosol | - | WP_000115944.1 or WP_001065574.1 or WP_000153502.1 or WP_001075711.1 or WP_000183978.1 | -
Glyoxylate synthase, reversible | CoA + H+ + L-malate ⇌ Acetyl-CoA + glyoxylate + H2O | cytosol | 2.3.3.9 | 869686.4.1548_44.peg or 869686.4.4263_45.peg | -
Formate Dehydrogenase | Formate + NAD+ → CO2 + NADH | cytosol | 1.2.1.2 | EC90111_RS09910 or (EC90111_RS09920 or EC90111_RS09925) or EC90111_RS09915 or EC90111_RS09795 or (EC90111_RS12735 or EC90111_RS12730) or EC90111_RS12745 or EC90111_RS12740 or EC90111_RS12725 | -
Glycolaldehyde dehydrogenase | glycolaldehyde + H2O + NAD+ ⇌ glycolate + 2 H+ + NADH | cytosol | 1.2.1.21 | EC90111_RS16985 | -
Glycolate oxidase | glycolate + O2 → glyoxylate + Hydrogen peroxide | cytosol | 1.1.3.15 | WP_000026117.1 or (EC90111_RS07455 and unknown gene) | -
Glycolate oxidase | glycolate + Ubiquinone-8 → glyoxylate + Ubiquinol-8 | cytosol | 1.1.3.15 | EC90111_RS07465 and EC90111_RS07455 and EC90111_RS07460 | -
Glycolate oxidase | glycolate + Menaquinone 8 → glyoxylate + Menaquinol 8 | cytosol | 1.1.3.15 | EC90111_RS07455 and EC90111_RS07460 and EC90111_RS07465 | -
Glycolate oxidase | 2-Demethylmenaquinone 8 + glycolate → 2-Demethylmenaquinol 8 + glyoxylate | cytosol | 1.1.3.15 | EC90111_RS07465 and EC90111_RS07455 and EC90111_RS07460 | -
lacaldehyde reductase (S-propane-1,2-diol forming) | H+ + (S)-lactaldehyde + NADH ⇌ (S)-propane-1,2-diol + NAD+ | cytosol | 1.1.1.77 | (WP_000013588.1 or EC90111_RS23270) or (WP_000013588.1 or EC90111_RS23270) | -
(R,R)-tartrate carboxy-lyase (D-glycerate-forming), irreversible | H+ + L-tartrate → CO2 + D-glycerate | cytosol | - | EC90111_RS04450 and EC90111_RS04450 | -
L(+)-tartrate dehydratase | L-tartrate → H2O + Oxaloacetate | cytosol | 4.2.1.32 | EC90111_RS07055 or EC90111_RS07060 | -
tartrate dehydrogenase | NAD+ + L-tartrate ⇌ H+ + NADH + Oxaloglycolate | cytosol | 1.1.1.93 | (EC90111_RS04450 and EC90111_RS04450) or (WP_000978497.1 or EC90111_RS04450) | -
meso-Tartaric acid:NAD+ oxidoreductase | NAD+ + meso-Tartrate ⇌ H+ + NADH + Oxaloglycolate | cytosol | 1.1.1.93 | (EC90111_RS04450 and EC90111_RS04450) or (EC90111_RS04450 or WP_000978497.1) | -

Genes: EC90111_RS21020, WP_001341573.1, EC90111_RS09910, EC90111_RS09920, EC90111_RS09925, EC90111_RS09915, EC90111_RS09795, EC90111_RS12735, EC90111_RS12730, EC90111_RS12745, EC90111_RS12740, EC90111_RS12725, EC90111_RS16985, EC90111_RS02965, WP_001371655.1, WP_000115944.1, WP_001065574.1, WP_000153502.1, WP_001075711.1, WP_000183978.1, 869686.4.1548_44.peg, 869686.4.4263_45.peg, EC90111_RS21695, EC90111_RS15450, WP_000789751.1, WP_000026117.1, EC90111_RS07455, EC90111_RS07465, EC90111_RS07460, EC90111_RS02970, EC90111_RS22950, WP_000943556.1, WP_000013588.1, EC90111_RS23270, EC90111_RS04450, EC90111_RS07055, EC90111_RS07060, WP_000978497.1, WP_001303675.1, EC90111_RS06740, EC90111_RS02975, WP_000765839.1